1249651.3 (emmamglass/PATHGENN): Folate biosynthesis
Organism: Ehrlichia chaffeensis str. Heartland
10 reactions and 6 genes.
The model file names no subsystems; reactions are grouped by the subsystem or pathway that their identifiers have in BiGG, VMH, KEGG or MetaCyc, so a group may be only a fragment of its pathway.
The model names genes by KEGG entries, such as cis:CINS_0951. These are probably homologs, not this organism's own genes.

reaction | equation | compartment | EC | gene rule | PMID
Aminodeoxychorismate Synthase | Chorismate + L-Glutamine <-> ADC + L-Glutamate | cytosol | 2.6.1.85 | cis:CINS_0951 | -
7,8-dihydrofolate synthetase | ATP + L-Glutamate + Dihydropteroate -> Dihydrofolate + ADP + Phosphate + H+ | cytosol | 6.3.2.12, 6.3.2.17 | ech:ECH_0702 | -
Gtp 8,9-Hydrolase | H2O + GTP -> Formamidopyrimidine nucleoside triphosphate + H+ | cytosol | 3.5.4.16 | ech:ECH_0651 | -
Formamidopyrimidine Nucleoside Triphosphate Amidohydrolase | H2O + Formamidopyrimidine nucleoside triphosphate <-> 2,5-Diaminopyrimidine nucleoside triphosphate + Formate + H+ | cytosol | 3.5.4.16 | ech:ECH_0651 | -
2,5-Diaminopyrimidine Nucleoside Triphosphate Mutase | 2,5-Diaminopyrimidine nucleoside triphosphate <-> 2,5-Diamino-6-(5'-triphosphoryl-3',4'-trihydroxy-2'-oxopentyl)- amino-4-oxopyrimidine | cytosol | 3.5.4.16 | ech:ECH_0651 | -
2-Amino-4-Hydroxy-6-(Erythro-1,2,3-Trihydroxypropyl) Dihydropteridine Triphosphate Hydrolase | 2,5-Diamino-6-(5'-triphosphoryl-3',4'-trihydroxy-2'-oxopentyl)- amino-4-oxopyrimidine -> 7,8-Dihydroneopterin 3'-triphosphate + H2O | cytosol | 3.5.4.16 | ech:ECH_0651 | -
Dihydroneopterin Aldolase | Dihydroneopterin <-> Glycolaldehyde + 6-hydroxymethyl dihydropterin | cytosol | 4.1.2.25 | ech:ECH_0642 | -
2-Amino-4-hydroxy-6-hydroxymethyl-7,8-dihydropteridine:4- | 6-hydroxymethyl dihydropterin + ABEE <-> H2O + Dihydropteroate | cytosol | 2.5.1.15 | ech:ECH_0381 | -
2-amino-4-hydroxy-6-hydroxymethyldihydropteridine diphosphokinase | ATP + 6-hydroxymethyl dihydropterin <-> AMP + 2 H+ + 2-Amino-4-hydroxy-6-hydroxymethyl-7-8-dihydropteridinediphosphate | cytosol | 2.7.6.3 | ech:ECH_0350 | -
(2-amino-4-hydroxy-7,8-dihydropteridin-6-yl)methyl-diphosphate:4-aminobenzoate 2-amino-4-hydroxydihydropteridine-6-methenyltransferase | ABEE + 2-Amino-4-hydroxy-6-hydroxymethyl-7-8-dihydropteridinediphosphate -> Dihydropteroate + PPi | cytosol | 2.5.1.15 | ech:ECH_0381 | -

Genes: ech:ECH_0381, ech:ECH_0702, cis:CINS_0951, ech:ECH_0651, ech:ECH_0350, ech:ECH_0642